One subsystem of EMBL GEMs Wolbachia endosymbiont of Onchocerca ochengi wOo, a genome-scale metabolic model of Wolbachia endosymbiont of Onchocerca ochengi wOo: 7 reactions and 4 genes.
The model file names no subsystems; reactions are grouped by the subsystem or pathway that their identifiers have in BiGG, VMH, KEGG or MetaCyc, so a group may be only a fragment of its pathway.

1. Murein D,D-endopeptidase (murein4px4p) (periplasm)
   H2O + Two disacharide linked murein units, tetrapeptide corsslinked tetrapeptide (A2pm->D-ala) (middle of chain) → Two linked disacharide tetrapeptide murein units (uncrosslinked, middle of chain)  (periplasm)

2. Murein lytic transglycosylase (murein4p4p) (periplasm)
   Two linked disacharide tetrapeptide murein units (uncrosslinked, middle of chain) → 2 N-Acetyl-D-glucosamine(anhydrous)N-Acetylmuramyl-tetrapeptide  (periplasm)

3. N-Acetyl-D-glucosamine(anhydrous)N-Acetylmuramyl-tetrapeptide amidase (periplasm)
   N-Acetyl-D-glucosamine(anhydrous)N-Acetylmuramyl-tetrapeptide + H2O → L-alanine-D-glutamate-meso-2,6-diaminoheptanedioate-D-alanine + N-Acetyl-D-glucosamine(anhydrous)N-Acetylmuramic acid  (periplasm)

4. N-Acetyl-D-glucosamine(anhydrous)N-Acetylmuramyl-tetrapeptide L,D-carboxypeptidase (periplasmic)
   N-Acetyl-D-glucosamine(anhydrous)N-Acetylmuramyl-tetrapeptide + H2O → D-Alanine + N-Acetyl-D-glucosamine(anhydrous)N-Acetylmuramyl-tripeptide  (periplasm)

5. N-Acetyl-D-glucosamine(anhydrous)N-Acetylmuramyl-tripeptide amidase (periplasm)
   N-Acetyl-D-glucosamine(anhydrous)N-Acetylmuramyl-tripeptide + H2O → L-alanine-D-glutamate-meso-2,6-diaminoheptanedioate + N-Acetyl-D-glucosamine(anhydrous)N-Acetylmuramic acid  (periplasm)

6. Murein L,D-endopeptidase (murein3px3p) (periplasm)
   H2O + Two disacharide linked murein units, tripeptide crosslinked tripeptide (A2pm->A2pm) (middle of chain) → Two linked disacharide tripeptide murein units (uncrosslinked, middle of chain)  (periplasm)
   Genes: WP_014868929.1 or WP_014868930.1 or WP_014869055.1 or WP_014869172.1

7. Murein lytic transglycosylase (murein3p3p) (periplasm)
   Two linked disacharide tripeptide murein units (uncrosslinked, middle of chain) → 2 N-Acetyl-D-glucosamine(anhydrous)N-Acetylmuramyl-tripeptide  (periplasm)

Genes: WP_014868929.1, WP_014868930.1, WP_014869055.1, WP_014869172.1

Subsystem: Murein Recycling